Purine synthesis in Bacillus cereus BAG2X1 1
Subsystem of AGORA2 Bacillus cereus BAG2X1 1, a genome-scale metabolic model of Bacillus cereus BAG2X1 1, version 2.01. It holds 11 reactions and 12 genes.

1. adenylsuccinate lyase (ADSL1r), EC 4.3.2.2
   N6-(1,2-Dicarboxyethyl)-AMP ⇌ AMP + Fumarate  (cytosol)
   Genes: (WP_000625689.1 or ICU_RS22275) or (ICU_RS22275 or WP_000625689.1)

2. adenylosuccinate lyase (ADSL2r), EC 4.3.2.2
   (S)-2-[5-Amino-1-(5-phospho-D-ribosyl)imidazole-4-carboxamido]succinate ⇌ 5-Amino-1-(5-Phospho-D-ribosyl)imidazole-4-carboxamide + Fumarate  (cytosol)
   Genes: (ICU_RS22275 or WP_000625689.1) or (WP_000625689.1 or ICU_RS22275)

3. Phosphoribosylaminoimidazolecarboxamide Formyltransferase (AICART), EC 2.1.2.3
   10-Formyltetrahydrofolate + 5-Amino-1-(5-Phospho-D-ribosyl)imidazole-4-carboxamide ⇌ 5-Formamido-1-(5-phospho-D-ribosyl)imidazole-4-carboxamide + 5,6,7,8-Tetrahydrofolate  (cytosol)
   Genes: 1053179.3.4482_12.peg

4. IMP Cyclohydrolase (IMPC), EC 2.1.2.3, 3.5.4.10
   H2O + IMP ⇌ 5-Formamido-1-(5-phospho-D-ribosyl)imidazole-4-carboxamide  (cytosol)
   Genes: 1053179.3.4482_12.peg

5. Glutamine Phosphoribosyldiphosphate Amidotransferase (GLUPRT), EC 2.4.2.14
   L-glutamine + H2O + 5-Phospho-alpha-D-ribose 1-diphosphate → L-glutamate + Diphosphate + 5-Phospho-beta-D-ribosylamine  (cytosol)
   Genes: 1053179.3.4485.peg

6. phosphoribosylglycinamide synthetase (PRAGS), EC 6.3.4.13
   ATP + Glycine + 5-Phospho-beta-D-ribosylamine → ADP + N1-(5-Phospho-D-ribosyl)glycinamide + H+ + phosphate  (cytosol)
   Genes: 1053179.3.4481.peg

7. phosphoribosylglycinamide formyltransferase, irreversible (GARFTi), EC 2.1.2.2
   10-Formyltetrahydrofolate + N1-(5-Phospho-D-ribosyl)glycinamide → N2-Formyl-N1-(5-phospho-D-ribosyl)glycinamide + H+ + 5,6,7,8-Tetrahydrofolate  (cytosol)
   Genes: 1053179.3.4483_3.peg

8. Phosphoribosylformylglycinamidine Synthase (PRFGS), EC 6.3.5.3
   ATP + N2-Formyl-N1-(5-phospho-D-ribosyl)glycinamide + L-glutamine + H2O → ADP + 2-(Formamido)-N1-(5-phospho-D-ribosyl)acetamidine + L-glutamate + H+ + phosphate  (cytosol)
   Genes: 1053179.3.4486_5.peg or 1053179.3.4487_6.peg or 1053179.3.4488_7.peg

9. phosphoribosylaminoimidazole synthase (PRAIS), EC 6.3.3.1
   ATP + 2-(Formamido)-N1-(5-phospho-D-ribosyl)acetamidine → ADP + 5-amino-1-(5-phospho-D-ribosyl)imidazole + 2 H+ + phosphate  (cytosol)
   Genes: 1053179.3.4484_8.peg

10. Phosphoribosylaminoimidazole carboxylase (AIRC4), EC 4.1.1.21
   5-amino-1-(5-phospho-D-ribosyl)imidazole + ATP + Bicarbonate → 5-amino-1-(5-phospho-D-ribosyl)imidazole-4-carboxylate + ADP + H+ + phosphate  (cytosol)
   Genes: 1053179.3.4491_9.peg

11. phosphoribosylaminoimidazolesuccinocarboxamide synthase (PRASCSi), EC 6.3.2.6
   5-amino-1-(5-phospho-D-ribosyl)imidazole-4-carboxylate + L-aspartate + ATP → (S)-2-[5-Amino-1-(5-phospho-D-ribosyl)imidazole-4-carboxamido]succinate + ADP + H+ + phosphate  (cytosol)
   Genes: 1053179.3.4489_10.peg

Genes: WP_000625689.1, ICU_RS22275, 1053179.3.4482_12.peg, 1053179.3.4491_9.peg, 1053179.3.4483_3.peg, 1053179.3.4485.peg, 1053179.3.4481.peg, 1053179.3.4484_8.peg, 1053179.3.4489_10.peg, 1053179.3.4486_5.peg, 1053179.3.4487_6.peg, 1053179.3.4488_7.peg